A KEGG organism pathway
Organism: Sinorhizobium meliloti AK83 (Prokaryotes > Bacteria > Alphaproteobacteria > Sinorhizobium)
The steps and any description are KEGG's general ones. This genome's genes are matched to them by orthology.

[Reactions]
3-Cyano-L-alanine => gamma-Glutamyl-beta-cyanoalanine. 3-Cyano-L-alanine + L-Glutamate <=> gamma-Glutamyl-beta-cyanoalanine + H2O (R03970, EC 2.3.2.2). Catalysed by gamma-glutamyltranspeptidase / glutathione hydrolase: Sinme_4244.
3-Aminopropiononitrile => gamma-Glutamyl-beta-aminopropiononitrile. 3-Aminopropiononitrile + L-Glutamate <=> gamma-Glutamyl-beta-aminopropiononitrile + H2O (R03971, EC 2.3.2.2). Catalysed by gamma-glutamyltranspeptidase / glutathione hydrolase: Sinme_4244.
Dhurrin => (S)-4-Hydroxymandelonitrile. Dhurrin + H2O <=> (S)-4-Hydroxymandelonitrile + beta-D-Glucose (R10035, EC 3.2.1.21). Catalysed by beta-glucosidase: Sinme_2945.
Glycine <=> L-Serine. 5,10-Methylenetetrahydrofolate + Glycine + H2O <=> Tetrahydrofolate + L-Serine (R00945, EC 2.1.2.1). Catalysed by glycine hydroxymethyltransferase: Sinme_1005, Sinme_6631, Sinme_6660.
Prunasin => Mandelonitrile. Prunasin + H2O <=> Mandelonitrile + D-Glucose (R02558, EC 3.2.1.21). Catalysed by beta-glucosidase: Sinme_2945.
Amygdalin => Prunasin. Prunasin + D-Glucose <=> Amygdalin + H2O (R02985, EC 3.2.1.21). Catalysed by beta-glucosidase: Sinme_2945.
Lotaustralin => (2R)-2-Hydroxy-2-methylbutanenitrile. Lotaustralin + H2O <=> (2R)-2-Hydroxy-2-methylbutanenitrile + beta-D-Glucose (R10039, EC 3.2.1.21). Catalysed by beta-glucosidase: Sinme_2945.
Linamarin => Acetone cyanohydrin. Linamarin + H2O <=> Acetone cyanohydrin + beta-D-Glucose (R10040, EC 3.2.1.21). Catalysed by beta-glucosidase: Sinme_2945.

The pathway described above: Cyanoamino acid metabolism - Sinorhizobium meliloti AK83
KEGG pathway smk00460
Class: Metabolism > Metabolism of other amino acids
